One subsystem of AGORA2 Bifidobacterium angulatum DSM 20098, a genome-scale metabolic model of Bifidobacterium angulatum DSM 20098, version 2.01: 37 reactions and 7 genes.

reaction | equation | compartment | EC | gene rule | PMID
3-oxoacyl-[acyl-carrier-protein] reductase (n-C10:0) | 3-Oxodecanoyl-[acyl-carrier protein] + H+ + NADPH ⇌ (R)-3-Hydroxydecanoyl-[acyl-carrier protein] + NADP+ | cytosol | 1.1.1.100 | (518635.5.peg.1346 and 518635.5.peg.1347) or 518635.5.peg.928 | -
10-methyl-3-oxo-undecanoyl-ACPNADP+ oxidoreductase | 10-methyl-3-oxo-undecanoyl-ACP + H+ + NADPH ⇌ 10-methyl-3-hydroxy-undecanoyl-ACP + NADP+ | cytosol | 1.1.1.100 | (518635.5.peg.1346 and 518635.5.peg.1347) or 518635.5.peg.928 | -
10-methyl-3-oxo-dodecanoyl-ACPNADP+ oxidoreductase | 10-methyl-3-oxo-dodecanoyl-ACP + H+ + NADPH ⇌ 10-methyl-3-hydroxy-dodecanoyl-ACP + NADP+ | cytosol | 1.1.1.100 | (518635.5.peg.1346 and 518635.5.peg.1347) or 518635.5.peg.928 | -
11-methyl-3-oxo-dodecanoyl-ACPNADP+ oxidoreductase | 11-methyl-3-oxo-dodecanoyl-ACP + H+ + NADPH ⇌ 11-methyl-3-hydroxy-dodecanoyl-ACP + NADP+ | cytosol | 1.1.1.100 | (518635.5.peg.1346 and 518635.5.peg.1347) or 518635.5.peg.928 | -
3-oxoacyl-[acyl-carrier-protein] reductase (n-C12:0) | 3-Oxododecanoyl-[acyl-carrier protein] + H+ + NADPH ⇌ (R)-3-Hydroxydodecanoyl-[acyl-carrier protein] + NADP+ | cytosol | 1.1.1.100 | (518635.5.peg.1346 and 518635.5.peg.1347) or 518635.5.peg.928 | -
12-methyl-3-oxo-tridecanoyl-ACPNADP+ oxidoreductase | 12-methyl-3-oxo-tridecanoyl-ACP + H+ + NADPH ⇌ 12-methyl-3-hydroxy-tridecanoyl-ACP + NADP+ | cytosol | 1.1.1.100 | (518635.5.peg.1346 and 518635.5.peg.1347) or 518635.5.peg.928 | -
12-methyl-3-oxo-tetra-decanoyl-ACPNADP+ oxidoreductase | 12-methyl-3-oxo-tetra-decanoyl-ACP + H+ + NADPH ⇌ 12-methyl-3-hydroxy-tetra-decanoyl-ACP + NADP+ | cytosol | 1.1.1.100 | (518635.5.peg.1346 and 518635.5.peg.1347) or 518635.5.peg.928 | -
13-methyl-3-oxo-tetra-decanoyl-ACPNADP+ oxidoreductase | 13-methyl-3-oxo-tetra-decanoyl-ACP + H+ + NADPH ⇌ 13-methyl-3-hydroxy-tetra-decanoyl-ACP + NADP+ | cytosol | 1.1.1.100 | (518635.5.peg.1346 and 518635.5.peg.1347) or 518635.5.peg.928 | -
3-oxoacyl-[acyl-carrier-protein] reductase (n-C14:0) | 3-Oxotetradecanoyl-[acyl-carrier protein] + H+ + NADPH ⇌ (R)-3-Hydroxytetradecanoyl-[acyl-carrier protein] + NADP+ | cytosol | 1.1.1.100 | (518635.5.peg.1346 and 518635.5.peg.1347) or 518635.5.peg.928 | -
14-methyl-3-oxo-pentadecanoyl-ACPNADP+ oxidoreductase | 14-methyl-3-oxo-pentadecanoyl-ACP + H+ + NADPH ⇌ 14-methyl-3-hydroxy-pentadecanoyl-ACP + NADP+ | cytosol | 1.1.1.100 | (518635.5.peg.1346 and 518635.5.peg.1347) or 518635.5.peg.928 | -
14-methyl-3-oxo-hexa-decanoyl-ACPNADP+ oxidoreductase | 14-methyl-3-oxo-hexa-decanoyl-ACP + H+ + NADPH ⇌ 14-methyl-3-hydroxy-hexa-decanoyl-ACP + NADP+ | cytosol | 1.1.1.100 | (518635.5.peg.1346 and 518635.5.peg.1347) or 518635.5.peg.928 | -
15-methyl-3-oxo-hexa-decanoyl-ACPNADP+ oxidoreductase | 15-methyl-3-oxo-hexa-decanoyl-ACP + H+ + NADPH ⇌ 15-methyl-3-hydroxy-hexa-decanoyl-ACP + NADP+ | cytosol | 1.1.1.100 | (518635.5.peg.1346 and 518635.5.peg.1347) or 518635.5.peg.928 | -
3-oxoacyl-[acyl-carrier-protein] reductase (n-C16:0) | 3-Oxohexadecanoyl-[acyl-carrier protein] + H+ + NADPH ⇌ R-3-hydroxypalmitoyl-[acyl-carrier protein] + NADP+ | cytosol | 1.1.1.100 | (518635.5.peg.1346 and 518635.5.peg.1347) or 518635.5.peg.928 | -
3-oxoacyl-[acyl-carrier-protein] reductase (n-C18:0) | 3-Oxooctadecanoyl-[acyl-carrier protein] + H+ + NADPH ⇌ (R)-3-Hydroxyoctadecanoyl-[acyl-carrier protein] + NADP+ | cytosol | 1.1.1.100 | (518635.5.peg.1346 and 518635.5.peg.1347) or 518635.5.peg.928 | -
3-oxoacyl-[acyl-carrier-protein] reductase (n-C4:0) | Acetoacetyl-ACP + H+ + NADPH ⇌ (3R)-3-Hydroxyacyl-[acyl-carrier protein] + NADP+ | cytosol | 1.1.1.100 | (518635.5.peg.1346 and 518635.5.peg.1347) or 518635.5.peg.928 | -
4-methyl-3-oxo-pentanoyl-ACPNADP+ oxidoreductase | 4-methyl-3-oxo-pentanoyl-ACP + H+ + NADPH ⇌ 4-methyl-3-hydroxy-pentanoyl-ACP + NADP+ | cytosol | 1.1.1.100 | (518635.5.peg.1346 and 518635.5.peg.1347) or 518635.5.peg.928 | -
4-methyl-3-oxo-hexanoyl-ACPNADP+ oxidoreductase | 4-methyl-3-oxo-hexanoyl-ACP + H+ + NADPH ⇌ 4-methyl-3-hydroxy-hexanoyl-ACP + NADP+ | cytosol | 1.1.1.100 | (518635.5.peg.1346 and 518635.5.peg.1347) or 518635.5.peg.928 | -
5-methyl-3-oxo-hexanoyl-ACPNADP+ oxidoreductase | 5-methyl-3-oxo-hexanoyl-ACP + H+ + NADPH ⇌ 5-methyl-3-hydroxy-hexanoyl-ACP + NADP+ | cytosol | 1.1.1.100 | (518635.5.peg.1346 and 518635.5.peg.1347) or 518635.5.peg.928 | -
3-oxoacyl-[acyl-carrier-protein] reductase (n-C6:0) | 3-Oxohexanoyl-[acyl-carrier protein] + H+ + NADPH ⇌ (R)-3-Hydroxyhexanoyl-[acyl-carrier protein] + NADP+ | cytosol | 1.1.1.100 | (518635.5.peg.1346 and 518635.5.peg.1347) or 518635.5.peg.928 | -
6-methyl-3-oxo-heptanoyl-ACPNADP+ oxidoreductase | 6-methyl-3-oxo-heptanoyl-ACP + H+ + NADPH ⇌ 6-methyl-3-hydroxy-heptanoyl-ACP + NADP+ | cytosol | 1.1.1.100 | (518635.5.peg.1346 and 518635.5.peg.1347) or 518635.5.peg.928 | -
6-methyl-3-oxo-octanoyl-ACPNADP+ oxidoreductase | 6-methyl-3-oxo-octanoyl-ACP + H+ + NADPH ⇌ 6-methyl-3-hydroxy-octanoyl-ACP + NADP+ | cytosol | 1.1.1.100 | (518635.5.peg.1346 and 518635.5.peg.1347) or 518635.5.peg.928 | -
7-methyl-3-oxo-octanoyl-ACPNADP+ oxidoreductase | 7-methyl-3-oxo-octanoyl-ACP + H+ + NADPH ⇌ 7-methyl-3-hydroxy-octanoyl-ACP + NADP+ | cytosol | 1.1.1.100 | (518635.5.peg.1346 and 518635.5.peg.1347) or 518635.5.peg.928 | -
3-oxoacyl-[acyl-carrier-protein] reductase (n-C8:0) | 3-Oxooctanoyl-[acyl-carrier protein] + H+ + NADPH ⇌ (R)-3-Hydroxyoctanoyl-[acyl-carrier protein] + NADP+ | cytosol | 1.1.1.100 | (518635.5.peg.1346 and 518635.5.peg.1347) or 518635.5.peg.928 | -
8-methyl-3-oxo-decanoyl-ACPNADP+ oxidoreductase | 8-methyl-3-oxo-decanoyl-ACP + H+ + NADPH ⇌ 8-methyl-3-hydroxy-decanoyl-ACP + NADP+ | cytosol | 1.1.1.100 | (518635.5.peg.1346 and 518635.5.peg.1347) or 518635.5.peg.928 | -
8-methyl-3-oxo-nonanoyl-ACPNADP+ oxidoreductase | 8-methyl-3-oxo-nonanoyl-ACP + H+ + NADPH ⇌ 8-methyl-3-hydroxy-nonanoyl-ACP + NADP+ | cytosol | 1.1.1.100 | (518635.5.peg.1346 and 518635.5.peg.1347) or 518635.5.peg.928 | -
9-methyl-3-oxo-decanoyl-ACPNADP+ oxidoreductase | 9-methyl-3-oxo-decanoyl-ACP + H+ + NADPH ⇌ 9-methyl-3-hydroxy-decanoyl-ACP + NADP+ | cytosol | 1.1.1.100 | (518635.5.peg.1346 and 518635.5.peg.1347) or 518635.5.peg.928 | -
fatty-acid--CoA ligase (tetradecanoate) | ATP + CoA + tetradecanoate (n-C14:0) ⇌ AMP + Diphosphate + Tetradecanoyl-CoA (n-C14:0CoA) | cytosol | - | 518635.5.peg.1472 or 518635.5.peg.882 or 518635.5.peg.902 or 518635.5.peg.997 | -
C160 Fatty Acid Activation | ATP + CoA + Hexadecanoate (n-C16:0) → AMP + Palmitoyl-CoA (n-C16:0CoA) + Diphosphate | cytosol | 6.2.1.3 | 518635.5.peg.1472 or 518635.5.peg.882 or 518635.5.peg.902 or 518635.5.peg.997 | -
Fatty-Acid- Coenzyme A Ligase (Hexadecenoate) | ATP + CoA + Hexadecenoate (n-C16:1) ⇌ AMP + Hexadecenoyl-CoA (n-C16:1CoA) + Diphosphate | cytosol | - | 518635.5.peg.1472 or 518635.5.peg.882 or 518635.5.peg.902 or 518635.5.peg.997 | -
C180 Fatty Acid Activation | ATP + CoA + octadecanoate (n-C18:0) → AMP + Diphosphate + Stearoyl-CoA (n-C18:0CoA) | cytosol | 6.2.1.3 | 518635.5.peg.1472 or 518635.5.peg.882 or 518635.5.peg.902 or 518635.5.peg.997 | -
C181 Fatty Acid Activation | ATP + CoA + octadecenoate (n-C18:1) → AMP + Octadecenoyl-CoA (n-C18:1CoA) + Diphosphate | cytosol | 6.2.1.3 | 518635.5.peg.1472 or 518635.5.peg.882 or 518635.5.peg.902 or 518635.5.peg.997 | -
fatty-acid--CoA ligase (ANTEISO15) | ATP + CoA + Fatty acid (Anteiso-C15:0) ⇌ fa4coa,Anteiso-C15:0 CoA Anteisopentadecanoyl-CoA + AMP + Diphosphate | cytosol | 6.2.1.3 | 518635.5.peg.1472 or 518635.5.peg.882 or 518635.5.peg.902 or 518635.5.peg.997 | -
fatty-acid--CoA ligase (ANTEISO17) | ATP + CoA + Fatty acid (Anteiso-C17:0) ⇌ fa12coa,Anteiso-C17:0 CoA Anteisoheptadecanoyl-CoA + AMP + Diphosphate | cytosol | 6.2.1.3 | 518635.5.peg.1472 or 518635.5.peg.882 or 518635.5.peg.902 or 518635.5.peg.997 | -
fatty-acid--CoA ligase (ISO14) | ATP + CoA + Fatty acid (Iso-C14:0) ⇌ AMP + fa1coa,Iso-C14:0 CoA Isotetradecanoyl-CoA + Diphosphate | cytosol | 6.2.1.3 | 518635.5.peg.1472 or 518635.5.peg.882 or 518635.5.peg.902 or 518635.5.peg.997 | -
fatty-acid--CoA ligase (ISO15) | ATP + CoA + Fatty acid (Iso-C15:0) ⇌ AMP + fa3coa,Iso-C15:0 CoA Isopentadecanoyl-CoA + Diphosphate | cytosol | 6.2.1.3 | 518635.5.peg.1472 or 518635.5.peg.882 or 518635.5.peg.902 or 518635.5.peg.997 | -
fatty-acid--CoA ligase (ISO16) | ATP + CoA + Fatty acid (iso-C16:0) ⇌ AMP + fa6coa,Iso-C16:0 CoA Isohexadecanoyl-CoA + Diphosphate | cytosol | 6.2.1.3 | 518635.5.peg.1472 or 518635.5.peg.882 or 518635.5.peg.902 or 518635.5.peg.997 | -
fatty-acid--CoA ligase (ISO17) | ATP + CoA + Fatty acid (Iso-C17:0) ⇌ AMP + fa11coa, Iso-C17:0 CoA Isoheptadecanoyl-CoA + Diphosphate | cytosol | 6.2.1.3 | 518635.5.peg.1472 or 518635.5.peg.882 or 518635.5.peg.902 or 518635.5.peg.997 | -

Subsystem: Fatty acid synthesis